Path2Models BMID000000140390: Lysine degradation
Organism: Lactobacillus kefiranofaciens (strain ZW3)
1 reaction and 1 gene.
The model assigns no subsystems; reactions are grouped by the KEGG pathway of their KEGG reaction, so a group may be only a fragment of its pathway. Arrows are two-way because the pipeline did not curate directions.

- CoA + acetoacetyl-CoA(4-) ⇌ 2 acetyl-CoA(4-) in the intracellular. Acetyl-CoA:acetyl-CoA C-acetyltransferase (EC 2.3.1.16, 2.3.1.9), encoded by WANG_1021.